# Metabolic pathways - Sphingopyxis fribergensis (part 3 of 8)
KEGG pathway sphk01100
Organism: Sphingopyxis fribergensis (Prokaryotes > Bacteria > Alphaproteobacteria > Sphingopyxis)
Projected from a reference pathway through KEGG orthologs, so not all of it need apply to this organism.

Molybdenum cofactor biosynthesis, GTP => molybdenum cofactor (module M00880, complete in this genome)
(5) Adenylated molybdopterin <=> Molybdoenzyme molybdenum cofactor. Adenylated molybdopterin + Molybdate <=> Molybdoenzyme molybdenum cofactor + AMP + H2O (R09735, EC 2.10.1.1). Catalysed by molybdopterin molybdotransferase: SKP52_09260.

GDP-D-Rha4N biosynthesis, Fru-6P => GDP-D-Rha4N (module M01006, complete in this genome)
(1) D-Fructose 6-phosphate <=> D-Mannose 6-phosphate. D-Mannose 6-phosphate <=> D-Fructose 6-phosphate (R00772, EC 5.3.1.8). Catalysed by mannose-6-phosphate isomerase: SKP52_03990, SKP52_10625, SKP52_22160.
(2) D-Mannose 6-phosphate <=> D-Mannose 1-phosphate (R01818, EC 5.4.2.8). Catalysed by phosphomannomutase: exoC (SKP52_21175).
(3) D-Mannose 1-phosphate <=> GDP-mannose. GTP + D-Mannose 1-phosphate <=> Diphosphate + GDP-mannose (R00885, EC 2.7.7.13). Catalysed by mannose-1-phosphate guanylyltransferase: xanB (SKP52_10630), algA (SKP52_22275).
(4) GDP-mannose <=> GDP-4-dehydro-6-deoxy-D-mannose. GDP-mannose <=> GDP-4-dehydro-6-deoxy-D-mannose + H2O (R00888, EC 4.2.1.47). Catalysed by GDPmannose 4,6-dehydratase: noeL (SKP52_10485).
(5) GDP-4-dehydro-6-deoxy-D-mannose <=> GDP-4-amino-4,6-dideoxy-alpha-D-mannose. GDP-4-amino-4,6-dideoxy-alpha-D-mannose + 2-Oxoglutarate <=> GDP-4-dehydro-6-deoxy-D-mannose + L-Glutamate (R10460, EC 2.6.1.102). Catalysed by perosamine synthetase: SKP52_14065.

Adenine ribonucleotide biosynthesis, IMP => ADP,ATP (module M00049, complete in this genome)
(1) IMP <=> N6-(1,2-Dicarboxyethyl)-AMP. GTP + IMP + L-Aspartate <=> GDP + Orthophosphate + N6-(1,2-Dicarboxyethyl)-AMP (R01135, EC 6.3.4.4). Catalysed by adenylosuccinate synthase: purA (SKP52_04715).
(2) N6-(1,2-Dicarboxyethyl)-AMP <=> AMP. N6-(1,2-Dicarboxyethyl)-AMP <=> Fumarate + AMP (R01083, EC 4.3.2.2). Catalysed by adenylosuccinate lyase: purB.
(3) AMP <=> ADP. ATP + AMP <=> 2 ADP (R00127, EC 2.7.4.3). Catalysed by adenylate kinase: adk (SKP52_21030).
(4) ADP <=> ATP. ATP + NDP <=> ADP + Nucleoside triphosphate (R00331, EC 2.7.4.6). Catalysed by nucleoside-diphosphate kinase: ndk.

Entner-Doudoroff pathway, glucose-6P => glyceraldehyde-3P + pyruvate (module M00008, complete in this genome)
(1) beta-D-Glucose 6-phosphate <=> D-Glucono-1,5-lactone 6-phosphate. beta-D-Glucose 6-phosphate + NADP+ <=> D-Glucono-1,5-lactone 6-phosphate + NADPH + H+ (R02736, EC 1.1.1.363, 1.1.1.49). Catalysed by glucose-6-phosphate 1-dehydrogenase: zwf (SKP52_16835).
(2) D-Glucono-1,5-lactone 6-phosphate <=> 6-Phospho-D-gluconate. D-Glucono-1,5-lactone 6-phosphate + H2O <=> 6-Phospho-D-gluconate (R02035, EC 3.1.1.31). Catalysed by 6-phosphogluconolactonase: SKP52_12930.
(3) 6-Phospho-D-gluconate <=> 2-Dehydro-3-deoxy-6-phospho-D-gluconate. 6-Phospho-D-gluconate <=> 2-Dehydro-3-deoxy-6-phospho-D-gluconate + H2O (R02036, EC 4.2.1.12). Catalysed by phosphogluconate dehydratase: edd (SKP52_16830).
(4) 2-Dehydro-3-deoxy-6-phospho-D-gluconate <=> D-Glyceraldehyde 3-phosphate + Pyruvate. Reaction R05605 (eda), as in step 5 of module M00061.

Glycine cleavage system (module M00621, complete in this genome)
(1) Glycine + Lipoylprotein <=> [Protein]-S8-aminomethyldihydrolipoyllysine + CO2 (R03425, EC 1.4.4.2). Catalysed by glycine cleavage system P protein (glycine dehydrogenase) subunit 1: gcvPA (SKP52_14740); glycine cleavage system P protein (glycine dehydrogenase) subunit 2: gcvPB (SKP52_14735).
(2) [Protein]-S8-aminomethyldihydrolipoyllysine + Tetrahydrofolate <=> Dihydrolipoylprotein + 5,10-Methylenetetrahydrofolate + Ammonia (R04125, EC 2.1.2.10). Catalysed by glycine cleavage system T protein (aminomethyltransferase): gcvT (SKP52_14755).
(3) Dihydrolipoylprotein <=> Lipoylprotein. Dihydrolipoylprotein + NAD+ <=> Lipoylprotein + NADH + H+ (R03815, EC 1.8.1.4). Catalysed by dihydrolipoyl dehydrogenase: lpd3, lpd.
(4) From the substrate of step 2: Glycine + Tetrahydrofolate <=> Ammonia + 5,10-Methylenetetrahydrofolate. Glycine + Tetrahydrofolate + NAD+ <=> 5,10-Methylenetetrahydrofolate + Ammonia + CO2 + NADH + H+ (R01221, EC 1.4.1.27). Catalysed by glycine cleavage system P protein (glycine dehydrogenase) subunit 1: gcvPA; glycine cleavage system P protein (glycine dehydrogenase) subunit 2: gcvPB; dihydrolipoyl dehydrogenase: lpd3, lpd; glycine cleavage system T protein (aminomethyltransferase): gcvT; glycine cleavage system H protein: SKP52_14750.

Leucine biosynthesis, 2-oxoisovalerate => 2-oxoisocaproate (module M00432, complete in this genome)
(1) 3-Methyl-2-oxobutanoic acid + Acetyl-CoA <=> alpha-Isopropylmalate. alpha-Isopropylmalate + CoA <=> Acetyl-CoA + 3-Methyl-2-oxobutanoic acid + H2O (R01213, EC 2.3.3.13). Catalysed by 2-isopropylmalate synthase: leuA (SKP52_12185).
(2) alpha-Isopropylmalate => (2R,3S)-3-Isopropylmalate. alpha-Isopropylmalate <=> 2-Isopropylmaleate + H2O (R03968, EC 4.2.1.33). Catalysed by 3-isopropylmalate/(R)-2-methylmalate dehydratase large subunit: leuC1 (SKP52_06020), leuC2 (SKP52_17375); 3-isopropylmalate/(R)-2-methylmalate dehydratase small subunit: leuD1 (SKP52_06025), leuD2 (SKP52_17380). Then: (2R,3S)-3-Isopropylmalate <=> 2-Isopropylmaleate + H2O (R04001, EC 4.2.1.33). Catalysed by 3-isopropylmalate/(R)-2-methylmalate dehydratase large subunit: leuC1, leuC2; 3-isopropylmalate/(R)-2-methylmalate dehydratase small subunit: leuD1, leuD2.
(3) (2R,3S)-3-Isopropylmalate <=> 4-Methyl-2-oxopentanoate. (2R,3S)-3-Isopropylmalate + NAD+ <=> (2S)-2-Isopropyl-3-oxosuccinate + NADH + H+ (R04426, EC 1.1.1.85). Catalysed by 3-isopropylmalate dehydrogenase: leuB (SKP52_09815). Then: 4-Methyl-2-oxopentanoate + CO2 <=> (2S)-2-Isopropyl-3-oxosuccinate (R01652). Non-enzymatic.

Fatty acid biosynthesis, initiation (module M00082, complete in this genome)
(1) Acetyl-CoA <=> Malonyl-CoA. ATP + Acetyl-CoA + HCO3- <=> ADP + Orthophosphate + Malonyl-CoA (R00742, EC 6.4.1.2). Catalysed by acetyl-CoA carboxylase, biotin carboxylase subunit: accC (SKP52_06485); acetyl-CoA carboxylase carboxyl transferase subunit alpha: accA (SKP52_16200); acetyl-CoA carboxylase carboxyl transferase subunit beta: accD (SKP52_09955); acetyl-CoA carboxylase biotin carboxyl carrier protein: SKP52_06490.
(2) Malonyl-CoA <=> Malonyl-[acyl-carrier protein]. Malonyl-CoA + Acyl-carrier protein <=> CoA + Malonyl-[acyl-carrier protein] (R01626, EC 2.3.1.39). Catalysed by [acyl-carrier-protein] S-malonyltransferase: fabD (SKP52_14885), SKP52_21450.
(3) From the substrate of step 1: Acetyl-CoA <=> Acetyl-[acyl-carrier protein]. Reaction R01624. No gene is listed for this step.
(4) Acetyl-[acyl-carrier protein] + Malonyl-[acyl-carrier protein] <=> Acetoacetyl-[acp]. Reaction R04355 (fabF), as in step 1 of module M00083.
Alternative to steps 3-4: Acetyl-CoA + Malonyl-[acyl-carrier protein] <=> Acetoacetyl-[acp]. Acetyl-CoA + Malonyl-[acyl-carrier protein] <=> Acetoacetyl-[acp] + CoA + CO2 (R10707, EC 2.3.1.180). Catalysed by 3-oxoacyl-[acyl-carrier-protein] synthase III: fabH (SKP52_06585).

Lipoic acid biosynthesis, plants and bacteria, octanoyl-ACP => dihydrolipoyl-E2/H (module M00881, complete in this genome)
(1) Octanoyl-[acp] <=> [Lipoyl-carrier protein E2]-N6-octanoyl-L-lysine. Octanoyl-[acp] + Lipoyl-carrier protein E2 <=> [Lipoyl-carrier protein E2]-N6-octanoyl-L-lysine + Acyl-carrier protein (R12427, EC 2.3.1.181). Catalysed by lipoyl(octanoyl) transferase: lipB (SKP52_07745).
(2) [Lipoyl-carrier protein E2]-N6-octanoyl-L-lysine <=> Enzyme N6-(dihydrolipoyl)lysine. [Lipoyl-carrier protein E2]-N6-octanoyl-L-lysine + [Fe-S] cluster scaffold protein carrying a [4Fe-4S]2+ cluster + 2 S-Adenosyl-L-methionine + 2 Reduced [2Fe-2S] ferredoxin + 8 H+ <=> Enzyme N6-(dihydrolipoyl)lysine + [Fe-S] cluster scaffold protein + 2 Hydrogen sulfide + 4 Fe2+ + 2 L-Methionine + 2 5'-Deoxyadenosine + 2 Oxidized [2Fe-2S] ferredoxin (R12423, EC 2.8.1.8). Catalysed by lipoyl synthase: lipA (SKP52_08660).
(3) From the substrate of step 1: Octanoyl-[acp] <=> [Glycine cleavage system H]-N6-octanoyl-L-lysine. Octanoyl-[acp] + Glycine cleavage system H <=> [Glycine cleavage system H]-N6-octanoyl-L-lysine + Acyl-carrier protein (R12428, EC 2.3.1.181). Catalysed by lipoyl(octanoyl) transferase: lipB.
(4) [Glycine cleavage system H]-N6-octanoyl-L-lysine <=> Dihydrolipoylprotein. [Glycine cleavage system H]-N6-octanoyl-L-lysine + [Fe-S] cluster scaffold protein carrying a [4Fe-4S]2+ cluster + 2 S-Adenosyl-L-methionine + 2 Reduced [2Fe-2S] ferredoxin + 8 H+ <=> Dihydrolipoylprotein + [Fe-S] cluster scaffold protein + 2 Hydrogen sulfide + 4 Fe2+ + 2 L-Methionine + 2 5'-Deoxyadenosine + 2 Oxidized [2Fe-2S] ferredoxin (R12424, EC 2.8.1.8). Catalysed by lipoyl synthase: lipA.

dTDP-D-Fuc4NAc biosynthesis, Glc-1P => dTDP-D-Fuc4NAc (module M01025, complete in this genome)
(1) D-Glucose 1-phosphate <=> dTDP-glucose. dTTP + D-Glucose 1-phosphate <=> Diphosphate + dTDP-glucose (R02328, EC 2.7.7.24). Catalysed by glucose-1-phosphate thymidylyltransferase: rmlA2 (SKP52_10525).
(2) dTDP-glucose <=> dTDP-4-oxo-6-deoxy-D-glucose. dTDP-glucose <=> dTDP-4-oxo-6-deoxy-D-glucose + H2O (R06513, EC 4.2.1.46). Catalysed by dTDP-glucose 4,6-dehydratase: rfbB (SKP52_10530).
(3) dTDP-4-oxo-6-deoxy-D-glucose <=> dTDP-4-amino-4,6-dideoxy-D-galactose. dTDP-4-amino-4,6-dideoxy-D-galactose + 2-Oxoglutarate <=> dTDP-4-oxo-6-deoxy-D-glucose + L-Glutamate (R04438, EC 2.6.1.59). Catalysed by dTDP-4-amino-4,6-dideoxygalactose transaminase: rffA (SKP52_10510).
(4) dTDP-4-amino-4,6-dideoxy-D-galactose <=> dTDP-4-acetamido-4,6-dideoxy-alpha-D-galactose. Acetyl-CoA + dTDP-4-amino-4,6-dideoxy-D-galactose <=> CoA + dTDP-4-acetamido-4,6-dideoxy-alpha-D-galactose (R10142, EC 2.3.1.210). Catalysed by dTDP-4-amino-4,6-dideoxy-D-galactose acyltransferase: SKP52_10515.

Zeaxanthin biosynthesis, lycopene => beta-carotene => zeaxanthin (module M01045, complete in this genome)
(1) Lycopene <=> gamma-Carotene (R05341, EC 5.5.1.19). Catalysed by lycopene beta-cyclase: SKP52_02250.
(2) gamma-Carotene <=> beta-Carotene (R03824, EC 5.5.1.19). Catalysed by lycopene beta-cyclase: SKP52_02250.
(3) beta-Carotene => beta-Cryptoxanthin. beta-Carotene + 2 Reduced ferredoxin + H+ + Oxygen <=> beta-Cryptoxanthin + 2 Oxidized ferredoxin + H2O (R07558, EC 1.14.15.24). Catalysed by beta-carotene 3-hydroxylase: SKP52_17370.
(4) beta-Cryptoxanthin => Zeaxanthin. beta-Cryptoxanthin + 2 Reduced ferredoxin + H+ + Oxygen <=> Zeaxanthin + 2 Oxidized ferredoxin + H2O (R07559, EC 1.14.15.24). Catalysed by beta-carotene 3-hydroxylase: SKP52_17370.

Serine biosynthesis, glycerate-3P => serine (module M00020, complete in this genome)
(1) 3-Phospho-D-glycerate <=> 3-Phosphonooxypyruvate. 3-Phospho-D-glycerate + NAD+ <=> 3-Phosphonooxypyruvate + NADH + H+ (R01513, EC 1.1.1.95). Catalysed by D-3-phosphoglycerate dehydrogenase / 2-oxoglutarate reductase: serA (SKP52_04735).
(2) 3-Phosphonooxypyruvate <=> O-Phospho-L-serine. O-Phospho-L-serine + 2-Oxoglutarate <=> 3-Phosphonooxypyruvate + L-Glutamate (R04173, EC 2.6.1.52). Catalysed by phosphoserine aminotransferase: serC (SKP52_04740).
(3) O-Phospho-L-serine <=> L-Serine. O-Phospho-L-serine + H2O <=> L-Serine + Orthophosphate (R00582, EC 3.1.3.3). Catalysed by phosphoserine phosphatase: SKP52_12105.

Proline biosynthesis, glutamate => proline (module M00015, complete in this genome)
(1) L-Glutamate <=> L-Glutamyl 5-phosphate. ATP + L-Glutamate <=> ADP + L-Glutamyl 5-phosphate (R00239, EC 2.7.2.11). Catalysed by glutamate 5-kinase: proB (SKP52_03395).
(2) L-Glutamyl 5-phosphate <=> L-Glutamate 5-semialdehyde. L-Glutamate 5-semialdehyde + Orthophosphate + NADP+ <=> L-Glutamyl 5-phosphate + NADPH + H+ (R03313, EC 1.2.1.41). Catalysed by glutamate-5-semialdehyde dehydrogenase: proA (SKP52_17060).
(3) L-Glutamate 5-semialdehyde <=> (S)-1-Pyrroline-5-carboxylate. L-Glutamate 5-semialdehyde <=> (S)-1-Pyrroline-5-carboxylate + H2O (R03314). Non-enzymatic.
(4) (S)-1-Pyrroline-5-carboxylate <=> L-Proline. L-Proline + NADP+ <=> (S)-1-Pyrroline-5-carboxylate + NADPH + H+ (R01251, EC 1.5.1.2). Catalysed by pyrroline-5-carboxylate reductase: SKP52_03820.

Acylglycerol degradation (module M00098, complete in this genome)
(1) Triacylglycerol <=> 1,2-Diacyl-sn-glycerol. Triacylglycerol + H2O <=> 1,2-Diacyl-sn-glycerol + Fatty acid (R02250, EC 3.1.1.3). Catalysed by TAG lipase / steryl ester hydrolase / phospholipase A2 / LPA acyltransferase: SKP52_16805.
(2) 1,2-Diacyl-sn-glycerol <=> 1-Acylglycerol. 1,2-Diacyl-sn-glycerol + H2O <=> 1-Acylglycerol + Fatty acid (R02687, EC 3.1.1.3). Catalysed by TAG lipase / steryl ester hydrolase / phospholipase A2 / LPA acyltransferase: SKP52_16805.
(3) 1-Acylglycerol <=> Glycerol. 1-Acylglycerol + H2O <=> Glycerol + Fatty acid (R01351, EC 3.1.1.23). Catalysed by acylglycerol lipase: SKP52_16800.

Propanoyl-CoA metabolism, propanoyl-CoA => succinyl-CoA (module M00741, complete in this genome)
(1) Propanoyl-CoA <=> (S)-Methylmalonyl-CoA. ATP + Propanoyl-CoA + HCO3- <=> ADP + Orthophosphate + (S)-Methylmalonyl-CoA (R01859, EC 6.4.1.3). Catalysed by propionyl-CoA carboxylase alpha subunit: pccA (SKP52_08920); propionyl-CoA carboxylase beta subunit: pccB (SKP52_08950).
(2) (S)-Methylmalonyl-CoA <=> (R)-Methylmalonyl-CoA. (R)-Methylmalonyl-CoA <=> (S)-Methylmalonyl-CoA (R02765, EC 5.1.99.1). Catalysed by methylmalonyl-CoA/ethylmalonyl-CoA epimerase: SKP52_08940.
(3) (R)-Methylmalonyl-CoA <=> Succinyl-CoA (R00833, EC 5.4.99.2). Catalysed by methylmalonyl-CoA mutase: bhbA (SKP52_08935).

Pyruvate oxidation, pyruvate => acetyl-CoA (module M00307, complete in this genome)
(1) Pyruvate + Thiamin diphosphate => 2-(alpha-Hydroxyethyl)thiamine diphosphate. Pyruvate + Thiamin diphosphate <=> 2-(alpha-Hydroxyethyl)thiamine diphosphate + CO2 (R00014, EC 1.2.4.1, 2.2.1.6). Catalysed by pyruvate dehydrogenase E1 component subunit alpha: pdhA (SKP52_07195); pyruvate dehydrogenase E1 component subunit beta: pdhB (SKP52_07200); acetolactate synthase I/II/III large subunit: SKP52_04875, ilvI; acetolactate synthase I/III small subunit: ilvH.
(2) 2-(alpha-Hydroxyethyl)thiamine diphosphate + Enzyme N6-(lipoyl)lysine <=> [Dihydrolipoyllysine-residue acetyltransferase] S-acetyldihydrolipoyllysine + Thiamin diphosphate (R03270, EC 1.2.4.1). Catalysed by pyruvate dehydrogenase E1 component subunit alpha: pdhA; pyruvate dehydrogenase E1 component subunit beta: pdhB.
(3) [Dihydrolipoyllysine-residue acetyltransferase] S-acetyldihydrolipoyllysine => Acetyl-CoA + Enzyme N6-(dihydrolipoyl)lysine. Acetyl-CoA + Enzyme N6-(dihydrolipoyl)lysine <=> CoA + [Dihydrolipoyllysine-residue acetyltransferase] S-acetyldihydrolipoyllysine (R02569, EC 2.3.1.12). Catalysed by pyruvate dehydrogenase E2 component (dihydrolipoyllysine-residue acetyltransferase): SKP52_08850.
Alternative to steps 1-3: Pyruvate <=> Acetyl-CoA. Pyruvate + CoA + NAD+ <=> Acetyl-CoA + CO2 + NADH + H+ (R00209, EC 1.2.1.104). Catalysed by pyruvate dehydrogenase E1 component subunit alpha: pdhA; pyruvate dehydrogenase E1 component subunit beta: pdhB; dihydrolipoyl dehydrogenase: lpd3, lpd; pyruvate dehydrogenase E2 component (dihydrolipoyllysine-residue acetyltransferase): SKP52_08850. Alternatively: 2 Reduced ferredoxin + Acetyl-CoA + CO2 + 2 H+ <=> 2 Oxidized ferredoxin + Pyruvate + CoA (R01196, EC 1.2.7.11). Catalysed by 2-oxoglutarate/2-oxoacid ferredoxin oxidoreductase subunit alpha: korA; 2-oxoglutarate/2-oxoacid ferredoxin oxidoreductase subunit beta: korB.
(4) Enzyme N6-(dihydrolipoyl)lysine <=> Enzyme N6-(lipoyl)lysine. Reaction R07618 (lpd3, lpd), as in step 6 of module M00009.

Phosphatidylethanolamine (PE) biosynthesis, PA => PS => PE (module M00093, complete in this genome)
(1) Phosphatidate <=> CDP-diacylglycerol. CTP + Phosphatidate <=> Diphosphate + CDP-diacylglycerol (R01799, EC 2.7.7.41). Catalysed by phosphatidate cytidylyltransferase: SKP52_15320.
(2) CDP-diacylglycerol <=> Phosphatidylserine. CDP-diacylglycerol + L-Serine <=> CMP + Phosphatidylserine (R01800, EC 2.7.8.8). Catalysed by CDP-diacylglycerol---serine O-phosphatidyltransferase: SKP52_15355.
(3) Phosphatidylserine <=> Phosphatidylethanolamine. Phosphatidylserine <=> Phosphatidylethanolamine + CO2 (R02055, EC 4.1.1.65). Catalysed by phosphatidylserine decarboxylase: psd (SKP52_15360).

Arginine biosynthesis, ornithine => arginine (module M00844, complete in this genome)
(1) Carbamoyl phosphate + L-Ornithine <=> L-Citrulline. Carbamoyl phosphate + L-Ornithine <=> Orthophosphate + L-Citrulline (R01398, EC 2.1.3.3). Catalysed by ornithine carbamoyltransferase: argF (SKP52_07715).
(2) L-Citrulline + L-Aspartate <=> N-(L-Arginino)succinate. ATP + L-Citrulline + L-Aspartate <=> AMP + Diphosphate + N-(L-Arginino)succinate (R01954, EC 6.3.4.5). Catalysed by argininosuccinate synthase: argG (SKP52_04620).
(3) N-(L-Arginino)succinate <=> L-Arginine + Fumarate. N-(L-Arginino)succinate <=> Fumarate + L-Arginine (R01086, EC 4.3.2.1). Catalysed by argininosuccinate lyase: argH (SKP52_16775).

Cysteine biosynthesis, serine => cysteine (module M00021, complete in this genome)
(1) L-Serine <=> O-Acetyl-L-serine. L-Serine + Acetyl-CoA <=> O-Acetyl-L-serine + CoA (R00586, EC 2.3.1.30). Catalysed by serine O-acetyltransferase: SKP52_07210, SKP52_15985.
(2) O-Acetyl-L-serine + Hydrogen sulfide <=> L-Cysteine. O-Acetyl-L-serine + Hydrogen sulfide <=> L-Cysteine + Acetate (R00897, EC 2.5.1.47). Catalysed by cysteine synthase: cysK (SKP52_10225), cysB (SKP52_14865).

Polyamine biosynthesis, arginine => ornithine => putrescine (module M00134, complete in this genome)
(1) L-Arginine <=> L-Ornithine. L-Arginine + H2O <=> L-Ornithine + Urea (R00551, EC 3.5.3.1). Catalysed by arginase: SKP52_12445.
(2) L-Ornithine <=> Putrescine. L-Ornithine <=> Putrescine + CO2 (R00670, EC 4.1.1.17). Catalysed by ornithine decarboxylase: SKP52_09090.

Glutathione biosynthesis, glutamate => glutathione (module M00118, complete in this genome)
(1) L-Glutamate <=> gamma-L-Glutamyl-L-cysteine. ATP + L-Glutamate + L-Cysteine <=> ADP + Orthophosphate + gamma-L-Glutamyl-L-cysteine (R00894, EC 6.3.2.2). Catalysed by glutamate---cysteine ligase: gsh (SKP52_00185).
(2) gamma-L-Glutamyl-L-cysteine <=> Glutathione. ATP + gamma-L-Glutamyl-L-cysteine + Glycine <=> ADP + Orthophosphate + Glutathione (R00497, EC 6.3.2.3). Catalysed by glutathione synthase: gshB (SKP52_05465).

CAM (Crassulacean acid metabolism), light (module M00169, complete in this genome)
(1) (S)-Malate <=> Pyruvate + CO2. (S)-Malate + NADP+ <=> Pyruvate + CO2 + NADPH + H+ (R00216, EC 1.1.1.40). Catalysed by malate dehydrogenase (oxaloacetate-decarboxylating)(NADP+): tme (SKP52_21055).
(2) Pyruvate <=> Phosphoenolpyruvate. ATP + Pyruvate + Orthophosphate <=> AMP + Phosphoenolpyruvate + Diphosphate (R00206, EC 2.7.9.1). Catalysed by pyruvate, orthophosphate dikinase: ppdK (SKP52_10750).

Proline degradation, proline => glutamate (module M00970, complete in this genome)
(1) L-Proline <=> (S)-1-Pyrroline-5-carboxylate. L-Proline + Quinone <=> (S)-1-Pyrroline-5-carboxylate + Hydroquinone (R01253, EC 1.5.5.2). Catalysed by RHH-type transcriptional regulator, proline utilization regulon repressor / proline dehydrogenase / delta 1-pyrroline-5-carboxylate dehydrogenase: putA (SKP52_21985).
(2) (S)-1-Pyrroline-5-carboxylate <=> L-Glutamate 5-semialdehyde. L-Glutamate 5-semialdehyde <=> (S)-1-Pyrroline-5-carboxylate + H2O (R03314). Non-enzymatic.
(3) L-Glutamate 5-semialdehyde <=> L-Glutamate. L-Glutamate 5-semialdehyde + NADP+ + H2O <=> L-Glutamate + NADPH + H+ (R13148, EC 1.2.1.88). Catalysed by RHH-type transcriptional regulator, proline utilization regulon repressor / proline dehydrogenase / delta 1-pyrroline-5-carboxylate dehydrogenase: putA.

UDP-GlcA/GalA biosynthesis, UDP-Glc => UDP-GlcA => UDP-GalA (module M00999, complete in this genome)
(1) UDP-glucose <=> UDP-glucuronate. UDP-glucose + H2O + 2 NAD+ <=> UDP-glucuronate + 2 NADH + 2 H+ (R00286, EC 1.1.1.22). Catalysed by UDPglucose 6-dehydrogenase: ugd (SKP52_10465), rkpK (SKP52_15950).
(2) UDP-glucuronate <=> UDP-D-galacturonate (R01385, EC 5.1.3.6). Catalysed by UDP-glucuronate 4-epimerase: capI (SKP52_10405), SKP52_15955.

UDP-ManNAcA biosynthesis, UDP-GlcNAc => UDP-ManNAcA (module M01014, complete in this genome)
(1) UDP-N-acetyl-alpha-D-glucosamine <=> UDP-N-acetyl-D-mannosamine (R00420, EC 5.1.3.14). Catalysed by UDP-N-acetylglucosamine 2-epimerase (non-hydrolysing): epsC (SKP52_10615).
(2) UDP-N-acetyl-D-mannosamine <=> UDP-N-acetyl-D-mannosaminouronate. UDP-N-acetyl-D-mannosamine + 2 NAD+ + H2O <=> UDP-N-acetyl-D-mannosaminouronate + 2 NADH + 2 H+ (R03317, EC 1.1.1.336). Catalysed by UDP-N-acetyl-D-mannosaminuronic acid dehydrogenase: epsD (SKP52_10620).

Reductive pentose phosphate cycle (Calvin cycle) (module M00165, partly present)
(1) CO2 + D-Ribulose 1,5-bisphosphate <=> 3-Phospho-D-glycerate. Reaction R00024. No gene is listed for this step.
(2) 3-Phospho-D-glycerate <=> 3-Phospho-D-glyceroyl phosphate. Reaction R01512 (pgk), as in step 4 of module M00003.
(3) 3-Phospho-D-glyceroyl phosphate <=> D-Glyceraldehyde 3-phosphate. Reaction R01061 (gap), as in step 5 of module M00003.
(4) D-Glyceraldehyde 3-phosphate <=> Glycerone phosphate. Reaction R01015 (tpiA), as in step 6 of module M00003.
(5) D-Glyceraldehyde 3-phosphate + Glycerone phosphate <=> D-Fructose 1,6-bisphosphate. Reaction R01068 (fda), as in step 7 of module M00003.
(6) D-Fructose 1,6-bisphosphate <=> D-Fructose 6-phosphate. Reaction R00762 (fbp, glpX), as in step 8 of module M00003.
(7) D-Fructose 6-phosphate + D-Glyceraldehyde 3-phosphate <=> D-Erythrose 4-phosphate + D-Xylulose 5-phosphate. Reaction R01067 (tklB), as in step 1 of module M00007.
(8) D-Erythrose 4-phosphate + Glycerone phosphate <=> Sedoheptulose 1,7-bisphosphate. Sedoheptulose 1,7-bisphosphate <=> Glycerone phosphate + D-Erythrose 4-phosphate (R01829, EC 4.1.2.13). Catalysed by fructose-bisphosphate aldolase, class I: fda.
(9) From the product of step 7: D-Erythrose 4-phosphate + D-Fructose 6-phosphate <=> Sedoheptulose 7-phosphate + D-Glyceraldehyde 3-phosphate. Reaction R08575 (tal), as in step 2 of module M00007.
(10) From the product of step 8: Sedoheptulose 1,7-bisphosphate <=> Sedoheptulose 7-phosphate. Sedoheptulose 1,7-bisphosphate + H2O <=> Sedoheptulose 7-phosphate + Orthophosphate (R01845, EC 3.1.3.11, 3.1.3.37). Catalysed by fructose-1,6-bisphosphatase II / sedoheptulose-1,7-bisphosphatase: glpX.
(11) Sedoheptulose 7-phosphate + D-Glyceraldehyde 3-phosphate <=> D-Ribose 5-phosphate + D-Xylulose 5-phosphate. Reaction R01641 (tklB), as in step 3 of module M00007.
(12) D-Ribose 5-phosphate <=> D-Ribulose 5-phosphate. Reaction R01056 (SKP52_07060), as in step 5 of module M00007.
(13) From the product of step 11: D-Xylulose 5-phosphate <=> D-Ribulose 5-phosphate. Reaction R01529 (cbbE), as in step 4 of module M00007.
(14) D-Ribulose 5-phosphate <=> D-Ribulose 1,5-bisphosphate. Reaction R01523. No gene is listed for this step.

Tetrahydrofolate biosynthesis, GTP => THF (module M00126, partly present)
(1) GTP <=> Formamidopyrimidine nucleoside triphosphate. GTP + H2O <=> Formamidopyrimidine nucleoside triphosphate (R00428, EC 3.5.4.16). Catalysed by GTP cyclohydrolase IA: folE (SKP52_14925).
(2) Formamidopyrimidine nucleoside triphosphate <=> 2,5-Diaminopyrimidine nucleoside triphosphate. Formamidopyrimidine nucleoside triphosphate + H2O <=> 2,5-Diaminopyrimidine nucleoside triphosphate + Formate (R05046, EC 3.5.4.16). Catalysed by GTP cyclohydrolase IA: folE.
(3) 2,5-Diaminopyrimidine nucleoside triphosphate <=> 2,5-Diamino-6-(5'-triphosphoryl-3',4'-trihydroxy-2'-oxopentyl)-amino-4-oxopyrimidine (R05048, EC 3.5.4.16). Catalysed by GTP cyclohydrolase IA: folE.
(4) 2,5-Diamino-6-(5'-triphosphoryl-3',4'-trihydroxy-2'-oxopentyl)-amino-4-oxopyrimidine <=> 7,8-Dihydroneopterin 3'-triphosphate. 7,8-Dihydroneopterin 3'-triphosphate + H2O <=> 2,5-Diamino-6-(5'-triphosphoryl-3',4'-trihydroxy-2'-oxopentyl)-amino-4-oxopyrimidine (R04639, EC 3.5.4.16). Catalysed by GTP cyclohydrolase IA: folE.
(5) 7,8-Dihydroneopterin 3'-triphosphate <=> Dihydroneopterin phosphate. Reaction R04638. No gene is listed for this step.
(6) Dihydroneopterin phosphate <=> 7,8-Dihydroneopterin. Reaction R04621. No gene is listed for this step.
Alternative to steps 5-6: 7,8-Dihydroneopterin 3'-triphosphate <=> 7,8-Dihydroneopterin. 7,8-Dihydroneopterin 3'-triphosphate + 3 H2O <=> 7,8-Dihydroneopterin + 3 Orthophosphate (R04620, EC 3.1.3.1). Catalysed by alkaline phosphatase D: phoD (SKP52_10830), SKP52_17050.
(7) 7,8-Dihydroneopterin <=> 6-(Hydroxymethyl)-7,8-dihydropterin. Reaction R03504. No gene is listed for this step.
(8) 6-(Hydroxymethyl)-7,8-dihydropterin <=> 6-Hydroxymethyl-7,8-dihydropterin diphosphate. ATP + 6-(Hydroxymethyl)-7,8-dihydropterin <=> AMP + 6-Hydroxymethyl-7,8-dihydropterin diphosphate (R03503, EC 2.7.6.3). Catalysed by 2-amino-4-hydroxy-6-hydroxymethyldihydropteridine diphosphokinase: SKP52_10395.
(9) From the product of step 7: 6-(Hydroxymethyl)-7,8-dihydropterin <=> Dihydropteroate. 6-(Hydroxymethyl)-7,8-dihydropterin + 4-Aminobenzoate <=> Dihydropteroate + H2O (R03066, EC 2.5.1.15). Catalysed by dihydropteroate synthase: SKP52_07520.
(10) From the product of step 8: 6-Hydroxymethyl-7,8-dihydropterin diphosphate <=> Dihydropteroate. 6-Hydroxymethyl-7,8-dihydropterin diphosphate + 4-Aminobenzoate <=> Diphosphate + Dihydropteroate (R03067, EC 2.5.1.15). Catalysed by dihydropteroate synthase: SKP52_07520.
(11) Dihydropteroate <=> Dihydrofolate. ATP + Dihydropteroate + L-Glutamate <=> ADP + Orthophosphate + Dihydrofolate (R02237, EC 6.3.2.12, 6.3.2.17). Catalysed by dihydrofolate synthase / folylpolyglutamate synthase: SKP52_09960.
(12) Dihydrofolate <=> Tetrahydrofolate. Tetrahydrofolate + NAD+ <=> Dihydrofolate + NADH + H+ (R00936, EC 1.5.1.3). Catalysed by dihydrofolate reductase: SKP52_19000. Alternatively: Tetrahydrofolate + NADP+ <=> Dihydrofolate + NADPH + H+ (R00939, EC 1.5.1.3). Catalysed by dihydrofolate reductase: SKP52_19000.

Pentose phosphate pathway (Pentose phosphate cycle) (module M00004, partly present)
(1) beta-D-Glucose 6-phosphate <=> D-Glucono-1,5-lactone 6-phosphate. Reaction R02736 (zwf), as in step 1 of module M00008. Alternatively: beta-D-Glucose 6-phosphate + NAD+ <=> D-Glucono-1,5-lactone 6-phosphate + NADH + H+ (R10907, EC 1.1.1.363). Catalysed by glucose-6-phosphate 1-dehydrogenase: zwf.
(2) D-Glucono-1,5-lactone 6-phosphate <=> 6-Phospho-D-gluconate. Reaction R02035 (SKP52_12930), as in step 2 of module M00008.
(3) 6-Phospho-D-gluconate <=> D-Ribulose 5-phosphate. Reaction R01528 or R10221. No gene is listed for this step.
(4) D-Ribulose 5-phosphate <=> D-Xylulose 5-phosphate. Reaction R01529 (cbbE), as in step 4 of module M00007.
(5) From the product of step 3: D-Ribulose 5-phosphate <=> D-Ribose 5-phosphate. Reaction R01056 (SKP52_07060), as in step 5 of module M00007.
(6) D-Ribose 5-phosphate + D-Xylulose 5-phosphate <=> Sedoheptulose 7-phosphate + D-Glyceraldehyde 3-phosphate. Reaction R01641 (tklB), as in step 3 of module M00007.
(7) Sedoheptulose 7-phosphate + D-Glyceraldehyde 3-phosphate <=> D-Erythrose 4-phosphate + D-Fructose 6-phosphate. Reaction R08575 (tal), as in step 2 of module M00007.
(8) D-Erythrose 4-phosphate + D-Xylulose 5-phosphate <=> D-Fructose 6-phosphate + D-Glyceraldehyde 3-phosphate. Reaction R01067 (tklB), as in step 1 of module M00007.
(9) D-Fructose 6-phosphate <=> alpha-D-Glucose 6-phosphate. alpha-D-Glucose 6-phosphate <=> D-Fructose 6-phosphate (R13199, EC 5.3.1.9). Catalysed by glucose-6-phosphate isomerase: pgi (SKP52_08980).
(10) alpha-D-Glucose 6-phosphate <=> beta-D-Glucose 6-phosphate (R02739, EC 5.3.1.9). Catalysed by glucose-6-phosphate isomerase: pgi.

Heme biosynthesis, plants and bacteria, glutamate => heme (module M00121, partly present)
(1) L-Glutamate <=> L-Glutamyl-tRNA(Glu). tRNA(Glu) + L-Glutamate + ATP <=> L-Glutamyl-tRNA(Glu) + Diphosphate + AMP (R05578, EC 6.1.1.17). Catalysed by glutamyl-tRNA synthetase: gltX1 (SKP52_09275), gltX2 (SKP52_21120).
(2) L-Glutamyl-tRNA(Glu) <=> (S)-4-Amino-5-oxopentanoate. Reaction R04109. No gene is listed for this step.
(3) (S)-4-Amino-5-oxopentanoate <=> 5-Aminolevulinate. 5-Aminolevulinate <=> (S)-4-Amino-5-oxopentanoate (R02272, EC 5.4.3.8). Catalysed by glutamate-1-semialdehyde 2,1-aminomutase: SKP52_09550.
(4) 5-Aminolevulinate <=> Porphobilinogen. 2 5-Aminolevulinate <=> Porphobilinogen + 2 H2O (R00036, EC 4.2.1.24). Catalysed by porphobilinogen synthase: hemB (SKP52_18255).
(5) Porphobilinogen <=> Hydroxymethylbilane. 4 Porphobilinogen + H2O <=> Hydroxymethylbilane + 4 Ammonia (R00084, EC 2.5.1.61). Catalysed by hydroxymethylbilane synthase: hemC (SKP52_20625).
(6) Hydroxymethylbilane <=> Uroporphyrinogen III. Hydroxymethylbilane <=> Uroporphyrinogen III + H2O (R03165, EC 4.2.1.75). Catalysed by uroporphyrinogen-III synthase: SKP52_20620.
(7) Uroporphyrinogen III <=> Coproporphyrinogen III. Uroporphyrinogen III <=> Coproporphyrinogen III + 4 CO2 (R03197, EC 4.1.1.37). Catalysed by uroporphyrinogen decarboxylase: hemE (SKP52_20790).
(8) Coproporphyrinogen III <=> Protoporphyrinogen IX. Coproporphyrinogen III + Oxygen <=> Protoporphyrinogen IX + 2 CO2 + 2 H2O (R03220, EC 1.3.3.3). Catalysed by coproporphyrinogen III oxidase: hemF (SKP52_07760). Alternatively: Coproporphyrinogen III + 2 S-Adenosyl-L-methionine <=> Protoporphyrinogen IX + 2 CO2 + 2 L-Methionine + 2 5'-Deoxyadenosine (R06895, EC 1.3.98.3). Catalysed by oxygen-independent coproporphyrinogen III oxidase: SKP52_05755, SKP52_22610.
(9) Protoporphyrinogen IX <=> Protoporphyrin. Protoporphyrinogen IX + 3 Acceptor <=> Protoporphyrin + 3 Reduced acceptor (R12605, EC 1.3.99.-). Catalysed by protoporphyrinogen IX oxidase: SKP52_20785.
(10) Protoporphyrin <=> Heme. Protoporphyrin + Fe2+ <=> Heme + 2 H+ (R00310, EC 4.98.1.1). Catalysed by protoporphyrin/coproporphyrin ferrochelatase: hemH (SKP52_00470).

3-Hydroxypropionate bi-cycle (module M00376, partly present)
(1) Acetyl-CoA <=> Malonyl-CoA. Reaction R00742 (accC, accA, accD, SKP52_06490), as in step 1 of module M00082.
(2) Malonyl-CoA <=> 3-Oxopropanoate. Reaction R00740. No gene is listed for this step.
(3) 3-Oxopropanoate <=> 3-Hydroxypropanoate. 3-Hydroxypropanoate + NADP+ <=> 3-Oxopropanoate + NADPH + H+ (R09289, EC 1.1.1.-). Catalysed by 3-hydroxypropanoate dehydrogenase: SKP52_14600.
(4) 3-Hydroxypropanoate <=> 3-Hydroxypropionyl-CoA. Reaction R09286. No gene is listed for this step.
(5) 3-Hydroxypropionyl-CoA <=> Propenoyl-CoA. 3-Hydroxypropionyl-CoA <=> Propenoyl-CoA + H2O (R03045, EC 4.2.1.17). Catalysed by enoyl-CoA hydratase: fadB1.
(6) Propenoyl-CoA <=> Propanoyl-CoA. Reaction R00919. No gene is listed for this step.
(7) Propanoyl-CoA <=> (S)-Methylmalonyl-CoA. Reaction R01859 (pccA, pccB), as in step 1 of module M00741.
(8) (S)-Methylmalonyl-CoA <=> (R)-Methylmalonyl-CoA. Reaction R02765 (SKP52_08940), as in step 2 of module M00741.
(9) (R)-Methylmalonyl-CoA <=> Succinyl-CoA. Reaction R00833 (bhbA), as in step 3 of module M00741.
(10) Succinyl-CoA <=> Succinate. Reaction R00406. No gene is listed for this step.
(11) Succinate <=> Fumarate. Reaction R02164 (sdhA, sdhB, SKP52_17410, SKP52_17405), as in step 8 of module M00009.
(12) Fumarate <=> (S)-Malate. Reaction R01082 (SKP52_17815, fumC), as in step 9 of module M00009.
(13) (S)-Malate <=> L-Malyl-CoA. Reaction R00406. No gene is listed for this step.
(14) L-Malyl-CoA <=> Acetyl-CoA + Glyoxylate. Reaction R00473. No gene is listed for this step.
(15) From the product of step 6: Propanoyl-CoA <=> L-erythro-3-Methylmalyl-CoA. Reaction R00934. No gene is listed for this step.
(16) L-erythro-3-Methylmalyl-CoA <=> 2-Methylfumaryl-CoA. Reaction R05076. No gene is listed for this step.
(17) 2-Methylfumaryl-CoA <=> 3-Methylfumaryl-CoA (R09283, EC 5.4.1.3). Catalysed by 2-methylfumaryl-CoA isomerase: SKP52_19820.
(18) 3-Methylfumaryl-CoA <=> (3S)-Citramalyl-CoA. 3-Methylfumaryl-CoA + H2O <=> (3S)-Citramalyl-CoA (R09282, EC 4.2.1.153). Catalysed by 3-methylfumaryl-CoA hydratase: SKP52_16110.
